One subsystem of Path2Models BMID000000141721, a genome-scale metabolic model of Thermoanaerobacter sp. (strain X513): 20 reactions and 15 genes.
The model assigns no subsystems; reactions are grouped by the KEGG pathway of their KEGG reaction, so a group may be only a fragment of its pathway. Arrows are two-way because the pipeline did not curate directions.

reaction | equation | compartment | EC | gene rule | PMID
chorismate:L-glutamine aminotransferase | chorismate(2-) + L-glutamine zwitterion <-> 4-amino-4-deoxychorismate(1-) + L-glutamate | intracellular | 2.6.1.85 | Thet_2311 or MetaCyc_GHR1_1106_MONOMER | -
4-amino-4-deoxychorismate pyruvate-lyase | H(+) + pyruvate + 4-aminobenzoate <-> 4-amino-4-deoxychorismate(1-) | intracellular | 4.1.3.38 | MetaCyc_GHR1_1449_MONOMER | -
Tetrahydrofolyl-[Glu](n):L-glutamate gamma-ligase (ADP-forming) | Tetrahydrofolyl-[Glu](n) + ATP + L-glutamate <-> Tetrahydrofolyl-[Glu](n) + ADP + phosphate | intracellular | 6.3.2.17 | Thet_0726 | -
Tetrahydrofolate:L-glutamate gamma-ligase (ADP-forming) | ATP + (6S)-5,6,7,8-tetrahydrofolate + L-glutamate <-> a tetrahydrofolate-glutamate + ADP + phosphate | intracellular | 6.3.2.17 | Thet_0726 | -
7,8-dihydropteroate:L-glutamate ligase (ADP-forming) | H(+) + dihydrofolate(2-) + ADP + phosphate <-> ATP + L-glutamate + 7,8-dihydropteroate | intracellular | 6.3.2.12, 6.3.2.17 | Thet_0726 or MetaCyc_GHR1_754_MONOMER | -
2-amino-4-hydroxy-6-hydroxymethyl-7,8-dihydropteridine-diphosphate:4-aminobenzoate 2-amino-4-hydroxydihydropteridine-6-methenyltransferase | 2-Amino-4-hydroxy-6-hydroxymethyl-7,8-dihydropteridine diphosphate + 4-aminobenzoate <-> diphosphate(3-) + 7,8-dihydropteroate | intracellular | 2.5.1.15 | Thet_2104 or MetaCyc_GHR1_2172_MONOMER | -
2-amino-4-hydroxy-6-hydroxymethyl-7,8-dihydropteridine:4-aminobenzoate 2-amino-4-hydroxydihydropteridine-6-methenyltransferase | H2O + 7,8-dihydropteroate <-> 4-aminobenzoate + 2-amino-6-(hydroxymethyl)-7,8-dihydropteridin-4-ol | intracellular | 2.5.1.15 | Thet_2104 | -
ATP:2-amino-4-hydroxy-6-hydroxymethyl-7,8-dihydropteridine 6'-pyrophosphotransferase | H(+) + 2-Amino-4-hydroxy-6-hydroxymethyl-7,8-dihydropteridine diphosphate + AMP <-> ATP + 2-amino-6-(hydroxymethyl)-7,8-dihydropteridin-4-ol | intracellular | 2.7.6.3 | Thet_2103 or MetaCyc_GHR1_2171_MONOMER | -
2-amino-4-hydroxy-6-(D-erythro-1,2,3-trihydroxypropyl)-7,8-dihydropteridine glycolaldehyde-lyase | 7,8-dihydroneopterin <-> glycolaldehyde + 2-amino-6-(hydroxymethyl)-7,8-dihydropteridin-4-ol | intracellular | 4.1.2.25 | MetaCyc_GHR1_2172_MONOMER | -
GTP 8,9-lyase (cyclic pyranopterin monophosphate-forming) | H2O + GTP <-> diphosphate(3-) + cyclic pyranopterin monophosphate hydrate | intracellular | 4.1.99.18 | Thet_1508 or Thet_1509 | -
R04638 | H2O + 7,8-dihydroneopterin 3'-triphosphate(4-) <-> H(+) + diphosphate(3-) + 7,8-dihydroneopterin 3'-phosphate(2-) | intracellular | 3.6.1.-, 3.6.1.n4 | - | -
R04621 | phosphate + 7,8-dihydroneopterin <-> 7,8-dihydroneopterin 3'-phosphate(2-) + H2O | intracellular | 3.6.1.- | - | -
GTP 8,9-hydrolase | H(+) + H2O + GTP <-> Formamidopyrimidine nucleoside triphosphate | intracellular | 3.5.4.16 | Thet_2105 | -
formamidopyrimidine nucleoside triphosphate amidohydrolase | H2O + Formamidopyrimidine nucleoside triphosphate <-> 2 H(+) + formate + triaminopyrimidine triphosphate | intracellular | 3.5.4.16 | Thet_2105 | -
2,5-Diaminopyrimidine nucleoside triphosphate mutase | H(+) + triaminopyrimidine triphosphate <-> 2,5-Diamino-6-(5'-triphosphoryl-3',4'-trihydroxy-2'-oxopentyl)- amino-4-oxopyrimidine | intracellular | 3.5.4.16 | Thet_2105 | -
2-Amino-4-hydroxy-6-(erythro-1,2,3-trihydroxypropyl) dihydropteridine triphosphate hydrolase | H(+) + H2O + 7,8-dihydroneopterin 3'-triphosphate(4-) <-> 2,5-Diamino-6-(5'-triphosphoryl-3',4'-trihydroxy-2'-oxopentyl)- amino-4-oxopyrimidine | intracellular | 3.5.4.16 | Thet_2105 | -
7-aminomethyl-7-carbaguanine:NADP+ oxidoreductase | 3 H(+) + 7-cyano-7-deazaguanine + 2 NADPH <-> 7-ammoniomethyl-7-deazaguanine + 2 NADP(+) | intracellular | 1.7.1.13 | Thet_0815 or MetaCyc_GHR1_845_MONOMER | -
5,6,7,8-tetrahydrofolate:NADP+ oxidoreductase | H(+) + dihydrofolate(2-) + NADPH <-> NADP(+) + (6S)-5,6,7,8-tetrahydrofolate | intracellular | 1.5.1.3 | - | -
2-amino-4-hydroxy-6-(erythro-1,2,3-trihydroxypropyl) dihydropteridine triphosphate lyase | H(+) + triphosphate(4-) + 6-pyruvoyl-5,6,7,8-tetrahydropterin <-> H(+) + 7,8-dihydroneopterin 3'-triphosphate(4-) | intracellular | 4.2.3.12 | Thet_2102 | -
7,8-dihydroneopterin 3'-triphosphate acetaldehyde-lyase (6-carboxy-5,6,7,8-tetrahydropterin and triphosphate-forming) | H(+) + H2O + 7,8-dihydroneopterin 3'-triphosphate(4-) <-> 2 H(+) + 6-carboxy-5,6,7,8-tetrahydropterin + triphosphate(4-) + acetaldehyde | intracellular | 4.1.2.50 | Thet_2102 | -

Genes: Thet_2311, MetaCyc_GHR1_1106_MONOMER, Thet_0726, MetaCyc_GHR1_754_MONOMER, Thet_2104, MetaCyc_GHR1_2172_MONOMER, Thet_2103, MetaCyc_GHR1_2171_MONOMER, Thet_2105, Thet_2102, Thet_1508, Thet_1509, Thet_0815, MetaCyc_GHR1_845_MONOMER, MetaCyc_GHR1_1449_MONOMER

Subsystem: Folate biosynthesis